Aminosugar metabolism in Cutibacterium acnes HL005PA4
Subsystem of AGORA2 Cutibacterium acnes HL005PA4, a genome-scale metabolic model of Cutibacterium acnes HL005PA4, version 2.01. It holds 15 reactions and 23 genes.

1. Hexosaminidase, EC 3.2.1.52
   N,N-diacetylchitobiose + Water <=> 2 N-acetyl-D-glucosamine  (cytosol)
   Genes: HMPREF9597_RS01490 or WP_002547704.1 or HMPREF9597_RS10065 or HMPREF9597_RS02275
   MetaNetX MNXR5635

2. CDPglucose 4,6-hydro-lyase, EC 4.2.1.45
   CDPglucose => CDP-4-dehydro-6-deoxy-D-glucose + Water  (cytosol)
   Genes: HMPREF9597_RS10070 or WP_032500051.1
   MetaNetX MNXR15051

3. UDPglucosamine 4-epimerase
   UDP-glucosamine <=> UDP-galactosamine  (cytosol)
   Genes: HMPREF9597_RS08560

4. UDP-N-Acetylglucosamine Diphosphorylase, EC 2.7.7.23
   N-Acetyl-D-glucosamine 1-phosphate + proton + UTP => Diphosphate + UDP-N-acetyl-alpha-D-glucosamine(2-)  (cytosol)
   Genes: 765099.3.1003_5_4.peg or 765099.3.1419_5_4.peg
   MetaNetX MNXR105033

5. UDP-N-acetylglucosamine 2-epimerase, EC 5.1.3.14
   UDP-N-acetyl-alpha-D-glucosamine(2-) <=> UDP-N-acetyl-D-mannosamine  (cytosol)
   Genes: HMPREF9597_RS08130
   MetaNetX MNXR55976

6. beta-1,4-N-acetylmannosaminyltransferase, EC 2.4.1.187
   UDP-N-acetyl-D-mannosamine + Undecaprenyl diphospho N-acetyl-glucosamine <=> N-Acetyl-beta-D-mannosaminyl-1,4-N-acetyl-D- glucosaminyldiphosphoundecaprenol + proton + UDP  (cytosol)
   MetaNetX MNXR71097

7. UDP-N-acetyl-D-glucosamine 2-epimerase (Hydrolysis), EC 3.2.1.183, 5.1.3.14, 5.1.3.7
   Water + UDP-N-acetyl-alpha-D-glucosamine(2-) <=> N-acetyl-D-mannosamine + proton + UDP  (cytosol)
   Genes: HMPREF9597_RS08130
   KEGG R00414; MetaNetX MNXR105025

8. N-Acetyl-D-Mannosamine Kinase, EC 2.7.1.60
   N-acetyl-D-mannosamine + ATP => N-acetyl-D-mannosamine 6-phosphate(2-) + ADP + proton  (cytosol)
   Genes: HMPREF9597_RS08475
   Rhea 25256; KEGG R02705; MetaNetX MNXR95805

9. N-acetylmannosamine 6-phosphate epimerase, EC 5.1.3.9
   N-acetyl-D-mannosamine 6-phosphate(2-) <=> N-acetyl-D-glucosamine 6-phosphate(2-)  (cytosol)
   Genes: HMPREF9597_RS07470 or WP_002518076.1 or HMPREF9597_RS09330 or WP_002517172.1
   MetaNetX MNXR81674

10. N-Acetylglucosamine-6-Phosphate Deacetylase, EC 3.5.1.25
   N-acetyl-D-glucosamine 6-phosphate(2-) + Water => Acetate + D-Glucosamine 6-phosphate  (cytosol)
   Genes: WP_002516723.1 or HMPREF9597_RS06615
   Rhea 22939; KEGG R02059; MetaNetX MNXR95528

11. Glucosamine-6-Phosphate Deaminase, EC 3.5.99.6
   D-Glucosamine 6-phosphate + Water => D-Fructose 6-phosphate + Ammonium  (cytosol)
   Genes: HMPREF9597_RS06655 or WP_002524734.1
   Rhea 12175; KEGG R00765; MetaNetX MNXR99905

12. Glutamine-Fructose-6-Phosphate Transaminase, EC 2.6.1.16
   D-Fructose 6-phosphate + L-glutamine => D-Glucosamine 6-phosphate + L-glutamate  (cytosol)
   Genes: 765099.3.2256.peg
   MetaNetX MNXR100107

13. N-Acetyl-D-mannosamine 6-phosphate hydrolase
   N-acetyl-D-mannosamine + hydrogenphosphate <=> N-acetyl-D-mannosamine 6-phosphate(2-) + Water  (cytosol)
   Genes: WP_032500099.1

14. UDP-N-Acetylglucosamine 4-Epimerase, EC 5.1.3.7
   UDP-N-acetyl-alpha-D-glucosamine(2-) <=> UDP-N-acetyl-D-galactosamine(2-)  (cytosol)
   Genes: HMPREF9597_RS08560
   MetaNetX MNXR55978

15. UDP-N-acetylglucosamine 1-carboxyvinyltransferase (EC 2.5.1.7)
   Phosphoenolpyruvate + UDP-N-acetyl-alpha-D-glucosamine(2-) <=> hydrogenphosphate + UDP-N-acetyl-3-O-(1-carboxyvinyl)-D-glucosamine  (cytosol)
   Genes: HMPREF9597_RS05935 or WP_002517919.1
   MetaNetX MNXR55980